One subsystem of output (mishakula-group/BioEMMA_article), a genome-scale metabolic model of an organism or community that the file does not name: 27 reactions and 20 genes.

- H+ + Pyruvate + TPP -> CO2 + 2-Hydroxyethyl-ThPP in the cytosol. pyruvate:thiamin diphosphate acetaldehydetransferase (decarboxylating) (EC 2.2.1.6), encoded by (BJKHBEAE_00532 or BJKHBEAE_01571 or BJKHBEAE_02105 or BJKHBEAE_03840) and BJKHBEAE_01572. KEGG R00014; MetaNetX MNXR102428.
- NAD + Ethanol <-> H+ + NADH + Acetaldehyde in the cytosol. Ethanol:NAD+ oxidoreductase (EC 1.1.1.1), encoded by BJKHBEAE_00851 or BJKHBEAE_01254 or BJKHBEAE_01515 or BJKHBEAE_02963 or BJKHBEAE_03171 or BJKHBEAE_03370 or BJKHBEAE_03868. KEGG R00754; MetaNetX MNXR95725.
- NAD + D-erythro-3-Methylmalate -> CO2 + NADH + 2-Oxobutyrate in the cytosol. (2R,3S)-3-methylmalate:NAD+ oxidoreductase (EC 1.1.1.85), encoded by BJKHBEAE_00189 or BJKHBEAE_01568. KEGG R00994; MetaNetX MNXR106779.
- NAD + Glycerol <-> H+ + NADH + D-Glyceraldehyde in the cytosol. Glycerol:NAD+ oxidoreductase (EC 1.1.1.1), encoded by BJKHBEAE_00207 or BJKHBEAE_00851 or BJKHBEAE_01254 or BJKHBEAE_01515 or BJKHBEAE_02485 or BJKHBEAE_02963 or BJKHBEAE_03171 or BJKHBEAE_03370 or BJKHBEAE_03497 or BJKHBEAE_03506 or BJKHBEAE_03808 or BJKHBEAE_03868. KEGG R01036; MetaNetX MNXR95709.
- NAD + Retinol <-> H+ + NADH + Retinal in the cytosol. Retinol:NAD+ oxidoreductase (EC 1.1.1.1), encoded by BJKHBEAE_00851 or BJKHBEAE_01254 or BJKHBEAE_01515 or BJKHBEAE_02963 or BJKHBEAE_03171 or BJKHBEAE_03370 or BJKHBEAE_03868. KEGG R02124; MetaNetX MNXR103439.
- NADH + Mevaldate -> NAD + Mevalonic acid in the cytosol. (R)-Mevalonate:NAD+ oxidoreductase (EC 1.1.1.1), encoded by BJKHBEAE_00851 or BJKHBEAE_01254 or BJKHBEAE_01515 or BJKHBEAE_02963 or BJKHBEAE_03171 or BJKHBEAE_03370 or BJKHBEAE_03868. KEGG R02246; MetaNetX MNXR107403.
- H+ + NADH + Propanal <-> NAD + Optal in the cytosol. Propane-1,3-diol:NAD+ 1-oxidoreductase (EC 1.1.1.1), encoded by BJKHBEAE_00851 or BJKHBEAE_01254 or BJKHBEAE_01515 or BJKHBEAE_02963 or BJKHBEAE_03171 or BJKHBEAE_03370 or BJKHBEAE_03868. KEGG R02377; MetaNetX MNXR95727.
- NAD + 2-phenylethanol <-> H+ + NADH + alpha-Tolualdehyde in the cytosol. Phenylethylalcohol:NAD+ oxidoreductase (EC 1.1.1.1), encoded by BJKHBEAE_00851 or BJKHBEAE_01254 or BJKHBEAE_01515 or BJKHBEAE_02963 or BJKHBEAE_03171 or BJKHBEAE_03370 or BJKHBEAE_03868. KEGG R02611; MetaNetX MNXR95722.
- H+ + NADH + Butanal <-> NAD + n-Butanol in the cytosol. rxn02527 (EC 1.1.1.-), encoded by BJKHBEAE_00851 or BJKHBEAE_01254 or BJKHBEAE_01515 or BJKHBEAE_02963 or BJKHBEAE_03505. KEGG R03544; MetaNetX MNXR95728.
- H+ + 3MOP -> CO2 + 2-Methylbutanal in the cytosol. (3S)-3-Methyl-2-oxopentanoate carboxy-lyase (EC 4.1.1.72), no gene assigned. KEGG R03894; MetaNetX MNXR94925.
- NAD + Tyrosol <-> H+ + NADH + 4-Hydroxyphenylacetaldehyde in the cytosol. 4-Hydroxyphenylethanol:NAD+ oxidoreductase (EC 1.1.1.1), encoded by BJKHBEAE_00851 or BJKHBEAE_01254 or BJKHBEAE_01515 or BJKHBEAE_02963 or BJKHBEAE_03171 or BJKHBEAE_03370 or BJKHBEAE_03868. KEGG R04304; MetaNetX MNXR108795.
- NAD + 3-Isopropylmalate <-> H+ + NADH + 2-isopropyl-3-oxosuccinate in the cytosol. 3-Isopropylmalate:NAD+ oxidoreductase (EC 1.1.1.85), encoded by BJKHBEAE_00189 or BJKHBEAE_01568. KEGG R04426; MetaNetX MNXR100878.
- NAD + 5beta-Cholestane-3alpha,7alpha,26-triol <-> H+ + NADH + 3alpha,7alpha-Dihydroxy-5beta-cholestan-26-al in the cytosol. rxn03282 (EC 1.1.1.1), encoded by BJKHBEAE_00851 or BJKHBEAE_01254 or BJKHBEAE_01515 or BJKHBEAE_02963 or BJKHBEAE_03171 or BJKHBEAE_03370 or BJKHBEAE_03868. KEGG R04805; MetaNetX MNXR109129.
- NAD + 3,4-Dihydroxyphenylethyleneglycol <-> H+ + NADH + 3,4-Dihydroxymandelaldehyde in the cytosol. 3,4-Dihydroxyphenylethyleneglycol:NAD+ oxidoreductase (EC 1.1.1.1), encoded by BJKHBEAE_00851 or BJKHBEAE_01254 or BJKHBEAE_01515 or BJKHBEAE_02963 or BJKHBEAE_03171 or BJKHBEAE_03370 or BJKHBEAE_03868. KEGG R04880; MetaNetX MNXR94833.
- NAD + Isoamyl alcohol <-> H+ + NADH + 3-Methylbutanal in the cytosol. 3-Methylbutanol:NAD(P) oxidoreductase (EC 1.1.1.1), encoded by BJKHBEAE_00851 or BJKHBEAE_01254 or BJKHBEAE_01515 or BJKHBEAE_02963 or BJKHBEAE_03171 or BJKHBEAE_03370 or BJKHBEAE_03868. MetaNetX MNXR95720.
- NAD + 1-Naphthalenemethanol <-> H+ + NADH + 1-Naphthaldehyde in the cytosol. 1-hydroxymethylnaphthalene:NAD+ oxidoreductase (EC 1.1.1.1), encoded by BJKHBEAE_00851 or BJKHBEAE_01254 or BJKHBEAE_01515 or BJKHBEAE_02963 or BJKHBEAE_03171 or BJKHBEAE_03370 or BJKHBEAE_03868. KEGG R06917; MetaNetX MNXR110642.
- NAD + (2-Naphthyl)methanol <-> H+ + NADH + 2-Naphthaldehyde in the cytosol. (2-naphthyl)methanol:NAD+ oxidoreductase (EC 1.1.1.1), encoded by BJKHBEAE_00851 or BJKHBEAE_01254 or BJKHBEAE_01515 or BJKHBEAE_02963 or BJKHBEAE_03171 or BJKHBEAE_03370 or BJKHBEAE_03868. KEGG R06927; MetaNetX MNXR110652.
- H+ + NADH + Chloral hydrate -> H2O + NAD + Trichloroethanol in the cytosol. Trichloroethanol:NAD+ oxidoreductase (EC 1.1.1.1), encoded by BJKHBEAE_00851 or BJKHBEAE_01254 or BJKHBEAE_01515 or BJKHBEAE_02963 or BJKHBEAE_03171 or BJKHBEAE_03370 or BJKHBEAE_03868. KEGG R07105; MetaNetX MNXR110813.
- NAD + 3-Isopropylmalate -> CO2 + NADH + 4MOP in the cytosol. 3-isopropylmalate dehydrogenase (EC 1.1.1.85), encoded by BJKHBEAE_00189 or BJKHBEAE_01568. KEGG R10052; MetaNetX MNXR113436.
- H+ + 4MOP -> CO2 + 3-Methylbutanal in the cytosol. 4-Methyl-2-oxopentanoate decarboxylase (EC 4.1.1.72), no gene assigned. MetaNetX MNXR95033.
- H+ + NADH + Aldophosphamide <-> NAD + Alcophosphamide in the cytosol. alcophosphamide:NAD+ oxidoreductase (EC 1.1.1.1), encoded by BJKHBEAE_00851 or BJKHBEAE_01254 or BJKHBEAE_01515 or BJKHBEAE_02963 or BJKHBEAE_03171 or BJKHBEAE_03370 or BJKHBEAE_03868. KEGG R08281; MetaNetX MNXR111836.
- NAD + 2-Phenyl-1,3-propanediol monocarbamate <-> H+ + NADH + 3-Carbamoyl-2-phenylpropionaldehyde in the cytosol. 2-phenyl-1,3-propanediol monocarbamate:NAD+ oxidoreductase (EC 1.1.1.1), encoded by BJKHBEAE_00851 or BJKHBEAE_01254 or BJKHBEAE_01515 or BJKHBEAE_02963 or BJKHBEAE_03171 or BJKHBEAE_03370 or BJKHBEAE_03868. KEGG R08306; MetaNetX MNXR111858.
- NAD + 4-Hydroxy-5-phenyltetrahydro-1,3-oxazin-2-one <-> H+ + NADH + 5-Phenyl-1,3-oxazinane-2,4-dione in the cytosol. 4-hydroxy-5-phenyltetrahydro-1,3-oxazin-2-one:NAD+ oxidoreductase (EC 1.1.1.1), encoded by BJKHBEAE_00851 or BJKHBEAE_01254 or BJKHBEAE_01515 or BJKHBEAE_02963 or BJKHBEAE_03171 or BJKHBEAE_03370 or BJKHBEAE_03868. KEGG R08310; MetaNetX MNXR111862.
- CO2 + 2-methylpropanal -> H+ + 3-Methyl-2-oxobutanoate in the cytosol. 3-Methyl-2-oxobutanoate decarboxylase (EC 4.1.1.72), no gene assigned. MetaNetX MNXR94922.
- H+ + NADH + 2-methylpropanal -> NAD + Isobutyl alcohol in the cytosol. aldehyde dehydrogenase (isobutyl alcohol, NAD) (EC 1.1.1.1), encoded by BJKHBEAE_00851 or BJKHBEAE_01254 or BJKHBEAE_01515 or BJKHBEAE_02963 or BJKHBEAE_03171 or BJKHBEAE_03370 or BJKHBEAE_03868. MetaNetX MNXR95718.
- NAD + trans-3-Chloro-2-propene-1-ol <-> H+ + NADH + 3-Chloroallyl aldehyde in the cytosol. trans-3-Chloro-2-propene-1-ol:NAD+ oxidoreductase (EC 1.1.1.1), encoded by BJKHBEAE_00851 or BJKHBEAE_01254 or BJKHBEAE_01515 or BJKHBEAE_02963 or BJKHBEAE_03171 or BJKHBEAE_03370 or BJKHBEAE_03868. KEGG R05233; MetaNetX MNXR109409.
- NAD + cis-3-Chloro-2-propene-1-ol <-> H+ + NADH + cis-3-Chloroallyl aldehyde in the cytosol. cis-3-Chloro-2-propene-1-ol:NAD+ oxidoreductase (EC 1.1.1.1), encoded by BJKHBEAE_00851 or BJKHBEAE_01254 or BJKHBEAE_01515 or BJKHBEAE_02963 or BJKHBEAE_03171 or BJKHBEAE_03370 or BJKHBEAE_03868. KEGG R05234; MetaNetX MNXR109410.

Genes: BJKHBEAE_00532, BJKHBEAE_01571, BJKHBEAE_02105, BJKHBEAE_03840, BJKHBEAE_01572, BJKHBEAE_00851, BJKHBEAE_01254, BJKHBEAE_01515, BJKHBEAE_02963, BJKHBEAE_03171, BJKHBEAE_03370, BJKHBEAE_03868, BJKHBEAE_00189, BJKHBEAE_01568, BJKHBEAE_00207, BJKHBEAE_02485, BJKHBEAE_03497, BJKHBEAE_03506, BJKHBEAE_03808, BJKHBEAE_03505

Subsystem: butanol and isobutanol biosynthesis (engineered)